One subsystem of bin_41 (hariszaf/microbetag), a genome-scale metabolic model of an organism or community that the file does not name: 5 reactions and 5 genes.
The model file names no subsystems; reactions are grouped by the subsystem or pathway that their identifiers have in BiGG, VMH, KEGG or MetaCyc, so a group may be only a fragment of its pathway.

1. Dihydropyrimidinase, EC 3.5.2.2
   5,6-dihydrouracil + H2O → N-Carbamoyl-beta-alanine + H+  (cytosol)
   Genes: bin_41_peg_2414 or bin_41_peg_3505
   Rhea 16121, 16122; KEGG R02269; MetaNetX MNXR97432

2. Pyrimidine-nucleoside phosphorylase (cytosine), EC 2.4.2.2
   Cytosine + Alpha-D-Ribose 1-phosphate ⇌ Cytidine + Phosphate  (cytosol)
   Genes: bin_41_peg_7584
   KEGG R02296; MetaNetX MNXR103376

3. ITP:cytidine 5'-phosphotransferase, EC 2.7.1.48
   Cytidine + ITP → CMP + H+ + IDP  (cytosol)
   Genes: bin_41_peg_4617
   KEGG R00962; MetaNetX MNXR100885

4. Pyruvate kinase(5), EC 2.7.1.40
   H+ + IDP + Phosphoenolpyruvate → ITP + Pyruvate  (cytosol)
   Genes: bin_41_peg_594
   KEGG R00724; MetaNetX MNXR103374

5. Uridine kinase (ITP:Uridine), EC 2.7.1.48
   ITP + Uridine → H+ + IDP + UMP  (cytosol)
   Genes: bin_41_peg_4617
   KEGG R00970; MetaNetX MNXR105164

Genes: bin_41_peg_2414, bin_41_peg_3505, bin_41_peg_4617, bin_41_peg_594, bin_41_peg_7584

Subsystem: Pyrimidine metabolism